One subsystem of Path2Models BMID000000141842, a genome-scale metabolic model of Alkaliphilus metalliredigens (strain QYMF): 15 reactions and 14 genes.
The model assigns no subsystems; reactions are grouped by the KEGG pathway of their KEGG reaction, so a group may be only a fragment of its pathway. Arrows are two-way because the pipeline did not curate directions.

reaction | equation | compartment | EC | gene rule | PMID
alpha-D-Glucose 1-phosphate 1,6-phosphomutase | alpha-D-glucose 6-phosphate(2-) <-> alpha-D-glucose 1-phosphate(2-) | intracellular | 5.4.2.10, 5.4.2.2, 5.4.2.5, 5.4.2.6, 5.4.2.8 | Amet_0707 or MetaCyc_GI5P_724_MONOMER | -
UTP:alpha-D-glucose-1-phosphate uridylyltransferase | H(+) + diphosphate(3-) + UDP-D-glucose(2-) <-> H(+) + UTP (3-) + alpha-D-glucose 1-phosphate(2-) | intracellular | 2.7.7.9 | Amet_0295 or Amet_0375 or MetaCyc_GI5P_392_MONOMER | -
UDP-glucose:alpha-D-galactose-1-phosphate uridylyltransferase | alpha-D-galactose 1-phosphate(2-) + UDP-D-glucose(2-) <-> alpha-D-glucose 1-phosphate(2-) + UDP-alpha-D-galactose | intracellular | 2.7.7.12 | - | -
UDP-glucose 4-epimerase | UDP-D-glucose(2-) <-> UDP-alpha-D-galactose | intracellular | 5.1.3.2 | Amet_0302 or Amet_3442 or MetaCyc_GI5P_319_MONOMER | -
UDP-D-galactopyranose furanomutase | UDP-alpha-D-galactose <-> UDP-alpha-D-galactofuranose | intracellular | 5.4.99.9 | - | -
UTP:D-Tagatose 6-phosphate 1-phosphotransferase | 2 H(+) + D-tagatose 1,6-bisphosphate + UDP <-> UTP (3-) + D-tagatofuranose 6-phosphate(2-) | intracellular | 2.7.1.11 | Amet_4069 | -
ATP:D-tagatose-6-phosphate 1-phosphotransferase | H(+) + D-tagatose 1,6-bisphosphate + ADP <-> ATP + D-tagatofuranose 6-phosphate(2-) | intracellular | 2.7.1.11, 2.7.1.144, 2.7.1.145, 2.7.1.56 | Amet_4069 or MetaCyc_GI5P_4322_MONOMER | -
CTP:D-Tagatose 6-phosphate 1-phosphotransferase | 2 H(+) + D-tagatose 1,6-bisphosphate + CDP <-> CTP(3-) + D-tagatofuranose 6-phosphate(2-) | intracellular | 2.7.1.11 | Amet_4069 | -
ITP:D-Tagatose 6-phosphate 1-phosphotransferase | 2 H(+) + D-tagatose 1,6-bisphosphate + IDP <-> ITP(3-) + D-tagatofuranose 6-phosphate(2-) | intracellular | 2.7.1.11 | Amet_4069 | -
D-Galactose 6-phosphate ketol-isomerase | D-tagatofuranose 6-phosphate(2-) <-> D-galactose 6-phosphate | intracellular | 5.3.1.26 | MetaCyc_GI5P_355_MONOMER | -
Lactose 6-phosphate 6-phosphogalactohydrolase | H2O + lactose 6-phosphate <-> beta-D-glucose + D-galactose 6-phosphate | intracellular | 3.2.1.85 | - | -
ATP:alpha-D-glucose 6-phosphotransferase | H(+) + alpha-D-glucose 6-phosphate(2-) + ADP <-> ATP + alpha-D-glucose | intracellular | 2.7.1.1, 2.7.1.2 | Amet_4121 | -
alpha-D-Glucose 6-phosphate phosphohydrolase | H2O + alpha-D-glucose 6-phosphate(2-) <-> phosphate + alpha-D-glucose | intracellular | 3.1.3.9 | Amet_4121 | -
D-tagatose 1,6-bisphosphate D-glyceraldehyde-3-phosphate-lyase (glycerone-phosphate-forming) | D-tagatose 1,6-bisphosphate <-> D-glyceraldehyde 3-phosphate + glycerone phosphate | intracellular | 4.1.2.40 | MetaCyc_GI5P_3729_MONOMER | -
N-acetyl-D-galactosamine 6-phosphate amidohydrolase | H2O + N-acetyl-D-galactosamine 6-phosphate <-> acetate + D-galactosamine 6-phosphate | intracellular | 3.5.1.25 | MetaCyc_GI5P_4235_MONOMER | -

Subsystem: Galactose metabolism